# Fatty acid metabolism - Campylobacter jejuni subsp. jejuni IA3902
KEGG pathway cji01212
Organism: Campylobacter jejuni subsp. jejuni IA3902 (Prokaryotes > Bacteria > Campylobacterota > Campylobacter)
Genes are placed on KEGG's reference pathway by orthology. The organism may not use every step.
Class: Pathway map

## Fatty acid biosynthesis, elongation (module M00083, complete in this genome)
(1) Acetyl-[acyl-carrier protein] + Malonyl-[acyl-carrier protein] => Acetoacetyl-[acp]. Acetyl-[acyl-carrier protein] + Malonyl-[acyl-carrier protein] <=> Acetoacetyl-[acp] + CO2 + Acyl-carrier protein (R04355, EC 2.3.1.179). Catalysed by 3-oxoacyl-[acyl-carrier-protein] synthase II: fabF (CJSA_0414).
(2) Acetoacetyl-[acp] => (3R)-3-Hydroxybutanoyl-[acyl-carrier protein]. (3R)-3-Hydroxybutanoyl-[acyl-carrier protein] + NADP+ <=> Acetoacetyl-[acp] + NADPH + H+ (R04533, EC 1.1.1.100). Catalysed by 3-oxoacyl-[acyl-carrier protein] reductase: fabG (CJSA_0407).
(3) (3R)-3-Hydroxybutanoyl-[acyl-carrier protein] => But-2-enoyl-[acyl-carrier protein]. (3R)-3-Hydroxybutanoyl-[acyl-carrier protein] <=> But-2-enoyl-[acyl-carrier protein] + H2O (R04428, EC 4.2.1.59). Catalysed by 3-hydroxyacyl-[acyl-carrier-protein] dehydratase: fabZ (CJSA_0250).
(4) But-2-enoyl-[acyl-carrier protein] => Butyryl-[acp]. Butyryl-[acp] + NAD+ <=> But-2-enoyl-[acyl-carrier protein] + NADH + H+ (R04429, EC 1.3.1.9). Catalysed by enoyl-[acyl-carrier protein] reductase I: fabI (CJSA_1331). Alternatively: Butyryl-[acp] + NADP+ <=> But-2-enoyl-[acyl-carrier protein] + NADPH + H+ (R04430, EC 1.3.1.10). Catalysed by enoyl-[acyl-carrier protein] reductase I: fabI.
(5) Butyryl-[acp] + Malonyl-[acyl-carrier protein] => 3-Oxohexanoyl-[acp]. Butyryl-[acp] + Malonyl-[acyl-carrier protein] <=> 3-Oxohexanoyl-[acp] + CO2 + Acyl-carrier protein (R04952, EC 2.3.1.179). Catalysed by 3-oxoacyl-[acyl-carrier-protein] synthase II: fabF.
(6) 3-Oxohexanoyl-[acp] => (3R)-3-Hydroxyhexanoyl-[acyl-carrier protein]. (3R)-3-Hydroxyhexanoyl-[acyl-carrier protein] + NADP+ <=> 3-Oxohexanoyl-[acp] + NADPH + H+ (R04953, EC 1.1.1.100). Catalysed by 3-oxoacyl-[acyl-carrier protein] reductase: fabG.
(7) (3R)-3-Hydroxyhexanoyl-[acyl-carrier protein] => trans-Hex-2-enoyl-[acp]. (3R)-3-Hydroxyhexanoyl-[acyl-carrier protein] <=> trans-Hex-2-enoyl-[acp] + H2O (R04954, EC 4.2.1.59). Catalysed by 3-hydroxyacyl-[acyl-carrier-protein] dehydratase: fabZ.
(8) trans-Hex-2-enoyl-[acp] => Hexanoyl-[acp]. Hexanoyl-[acp] + NAD+ <=> trans-Hex-2-enoyl-[acp] + NADH + H+ (R04955, EC 1.3.1.9). Catalysed by enoyl-[acyl-carrier protein] reductase I: fabI. Alternatively: Hexanoyl-[acp] + NADP+ <=> trans-Hex-2-enoyl-[acp] + NADPH + H+ (R04956, EC 1.3.1.10). Catalysed by enoyl-[acyl-carrier protein] reductase I: fabI.
(9) Hexanoyl-[acp] + Malonyl-[acyl-carrier protein] => 3-Oxooctanoyl-[acp]. Hexanoyl-[acp] + Malonyl-[acyl-carrier protein] <=> 3-Oxooctanoyl-[acp] + CO2 + Acyl-carrier protein (R04957, EC 2.3.1.179). Catalysed by 3-oxoacyl-[acyl-carrier-protein] synthase II: fabF.
(10) 3-Oxooctanoyl-[acp] => (3R)-3-Hydroxyoctanoyl-[acyl-carrier protein]. (3R)-3-Hydroxyoctanoyl-[acyl-carrier protein] + NADP+ <=> 3-Oxooctanoyl-[acp] + NADPH + H+ (R04536, EC 1.1.1.100). Catalysed by 3-oxoacyl-[acyl-carrier protein] reductase: fabG.
(11) (3R)-3-Hydroxyoctanoyl-[acyl-carrier protein] => trans-Oct-2-enoyl-[acp]. (3R)-3-Hydroxyoctanoyl-[acyl-carrier protein] <=> trans-Oct-2-enoyl-[acp] + H2O (R04537, EC 4.2.1.59). Catalysed by 3-hydroxyacyl-[acyl-carrier-protein] dehydratase: fabZ.
(12) trans-Oct-2-enoyl-[acp] => Octanoyl-[acp]. Octanoyl-[acp] + NAD+ <=> trans-Oct-2-enoyl-[acp] + NADH + H+ (R04958, EC 1.3.1.9). Catalysed by enoyl-[acyl-carrier protein] reductase I: fabI. Alternatively: Octanoyl-[acp] + NADP+ <=> trans-Oct-2-enoyl-[acp] + NADPH + H+ (R04959, EC 1.3.1.10). Catalysed by enoyl-[acyl-carrier protein] reductase I: fabI.
(13) Octanoyl-[acp] + Malonyl-[acyl-carrier protein] => 3-Oxodecanoyl-[acp]. Octanoyl-[acp] + Malonyl-[acyl-carrier protein] <=> 3-Oxodecanoyl-[acp] + CO2 + Acyl-carrier protein (R04960, EC 2.3.1.179). Catalysed by 3-oxoacyl-[acyl-carrier-protein] synthase II: fabF.
(14) 3-Oxodecanoyl-[acp] => (3R)-3-Hydroxydecanoyl-[acyl-carrier protein]. (3R)-3-Hydroxydecanoyl-[acyl-carrier protein] + NADP+ <=> 3-Oxodecanoyl-[acp] + NADPH (R04534, EC 1.1.1.100). Catalysed by 3-oxoacyl-[acyl-carrier protein] reductase: fabG.
(15) (3R)-3-Hydroxydecanoyl-[acyl-carrier protein] => trans-Dec-2-enoyl-[acp]. (3R)-3-Hydroxydecanoyl-[acyl-carrier protein] <=> trans-Dec-2-enoyl-[acp] + H2O (R04535, EC 4.2.1.59). Catalysed by 3-hydroxyacyl-[acyl-carrier-protein] dehydratase: fabZ.
(16) trans-Dec-2-enoyl-[acp] => Decanoyl-[acp]. Decanoyl-[acp] + NAD+ <=> trans-Dec-2-enoyl-[acp] + NADH + H+ (R04961, EC 1.3.1.9). Catalysed by enoyl-[acyl-carrier protein] reductase I: fabI. Alternatively: Decanoyl-[acp] + NADP+ <=> trans-Dec-2-enoyl-[acp] + NADPH + H+ (R04962, EC 1.3.1.10). Catalysed by enoyl-[acyl-carrier protein] reductase I: fabI.
(17) Decanoyl-[acp] + Malonyl-[acyl-carrier protein] => 3-Oxododecanoyl-[acp]. Decanoyl-[acp] + Malonyl-[acyl-carrier protein] <=> 3-Oxododecanoyl-[acp] + CO2 + Acyl-carrier protein (R04963, EC 2.3.1.179). Catalysed by 3-oxoacyl-[acyl-carrier-protein] synthase II: fabF.
(18) 3-Oxododecanoyl-[acp] => (3R)-3-Hydroxydodecanoyl-[acyl-carrier protein]. (3R)-3-Hydroxydodecanoyl-[acyl-carrier protein] + NADP+ <=> 3-Oxododecanoyl-[acp] + NADPH + H+ (R04964, EC 1.1.1.100). Catalysed by 3-oxoacyl-[acyl-carrier protein] reductase: fabG.
(19) (3R)-3-Hydroxydodecanoyl-[acyl-carrier protein] => trans-Dodec-2-enoyl-[acp]. (3R)-3-Hydroxydodecanoyl-[acyl-carrier protein] <=> trans-Dodec-2-enoyl-[acp] + H2O (R04965, EC 4.2.1.59). Catalysed by 3-hydroxyacyl-[acyl-carrier-protein] dehydratase: fabZ.
(20) trans-Dodec-2-enoyl-[acp] => Dodecanoyl-[acyl-carrier protein]. Dodecanoyl-[acyl-carrier protein] + NAD+ <=> trans-Dodec-2-enoyl-[acp] + NADH + H+ (R04724, EC 1.3.1.9). Catalysed by enoyl-[acyl-carrier protein] reductase I: fabI. Alternatively: Dodecanoyl-[acyl-carrier protein] + NADP+ <=> trans-Dodec-2-enoyl-[acp] + NADPH + H+ (R04725, EC 1.3.1.10). Catalysed by enoyl-[acyl-carrier protein] reductase I: fabI.
(21) Dodecanoyl-[acyl-carrier protein] + Malonyl-[acyl-carrier protein] => 3-Oxotetradecanoyl-[acp]. Dodecanoyl-[acyl-carrier protein] + Malonyl-[acyl-carrier protein] <=> 3-Oxotetradecanoyl-[acp] + CO2 + Acyl-carrier protein (R04726, EC 2.3.1.179). Catalysed by 3-oxoacyl-[acyl-carrier-protein] synthase II: fabF.
(22) 3-Oxotetradecanoyl-[acp] => (3R)-3-Hydroxytetradecanoyl-[acyl-carrier protein]. (3R)-3-Hydroxytetradecanoyl-[acyl-carrier protein] + NADP+ <=> 3-Oxotetradecanoyl-[acp] + NADPH + H+ (R04566, EC 1.1.1.100). Catalysed by 3-oxoacyl-[acyl-carrier protein] reductase: fabG.
(23) (3R)-3-Hydroxytetradecanoyl-[acyl-carrier protein] => trans-Tetradec-2-enoyl-[acp]. (3R)-3-Hydroxytetradecanoyl-[acyl-carrier protein] <=> trans-Tetradec-2-enoyl-[acp] + H2O (R04568, EC 4.2.1.59). Catalysed by 3-hydroxyacyl-[acyl-carrier-protein] dehydratase: fabZ.
(24) trans-Tetradec-2-enoyl-[acp] => Tetradecanoyl-[acp]. Tetradecanoyl-[acp] + NAD+ <=> trans-Tetradec-2-enoyl-[acp] + NADH + H+ (R04966, EC 1.3.1.9). Catalysed by enoyl-[acyl-carrier protein] reductase I: fabI. Alternatively: Tetradecanoyl-[acp] + NADP+ <=> trans-Tetradec-2-enoyl-[acp] + NADPH + H+ (R04967, EC 1.3.1.10). Catalysed by enoyl-[acyl-carrier protein] reductase I: fabI.
(25) Tetradecanoyl-[acp] + Malonyl-[acyl-carrier protein] => 3-Oxohexadecanoyl-[acp]. Tetradecanoyl-[acp] + Malonyl-[acyl-carrier protein] <=> 3-Oxohexadecanoyl-[acp] + CO2 + Acyl-carrier protein (R04968, EC 2.3.1.179). Catalysed by 3-oxoacyl-[acyl-carrier-protein] synthase II: fabF.
(26) 3-Oxohexadecanoyl-[acp] => (3R)-3-Hydroxypalmitoyl-[acyl-carrier protein]. (3R)-3-Hydroxypalmitoyl-[acyl-carrier protein] + NADP+ <=> 3-Oxohexadecanoyl-[acp] + NADPH + H+ (R04543, EC 1.1.1.100). Catalysed by 3-oxoacyl-[acyl-carrier protein] reductase: fabG.
(27) (3R)-3-Hydroxypalmitoyl-[acyl-carrier protein] => trans-Hexadec-2-enoyl-[acp]. (3R)-3-Hydroxypalmitoyl-[acyl-carrier protein] <=> trans-Hexadec-2-enoyl-[acp] + H2O (R04544, EC 4.2.1.59). Catalysed by 3-hydroxyacyl-[acyl-carrier-protein] dehydratase: fabZ.
(28) trans-Hexadec-2-enoyl-[acp] => Hexadecanoyl-[acp]. Hexadecanoyl-[acp] + NAD+ <=> trans-Hexadec-2-enoyl-[acp] + NADH + H+ (R04969, EC 1.3.1.9). Catalysed by enoyl-[acyl-carrier protein] reductase I: fabI. Alternatively: Hexadecanoyl-[acp] + NADP+ <=> trans-Hexadec-2-enoyl-[acp] + NADPH + H+ (R04970, EC 1.3.1.10). Catalysed by enoyl-[acyl-carrier protein] reductase I: fabI.

## Fatty acid biosynthesis, initiation (module M00082, complete in this genome)
(1) Acetyl-CoA => Malonyl-CoA. ATP + Acetyl-CoA + HCO3- <=> ADP + Orthophosphate + Malonyl-CoA (R00742, EC 6.4.1.2). Catalysed by acetyl-CoA carboxylase, biotin carboxylase subunit: accC (CJSA_1228); acetyl-CoA carboxylase carboxyl transferase subunit alpha: aacA (CJSA_0415); acetyl-CoA carboxylase carboxyl transferase subunit beta: accD (CJSA_0118); acetyl-CoA carboxylase biotin carboxyl carrier protein: accB (CJSA_1229).
(2) Malonyl-CoA => Malonyl-[acyl-carrier protein]. Malonyl-CoA + Acyl-carrier protein <=> CoA + Malonyl-[acyl-carrier protein] (R01626, EC 2.3.1.39). Catalysed by [acyl-carrier-protein] S-malonyltransferase: fabD (CJSA_0107).
(3) From the substrate of step 1: Acetyl-CoA => Acetyl-[acyl-carrier protein]. Reaction R01624. No gene is listed for this step.
(4) Acetyl-[acyl-carrier protein] + Malonyl-[acyl-carrier protein] => Acetoacetyl-[acp]. Reaction R04355 (fabF), as in step 1 of module M00083.
- Alternative to steps 3-4: Acetyl-CoA + Malonyl-[acyl-carrier protein] => Acetoacetyl-[acp]. Acetyl-CoA + Malonyl-[acyl-carrier protein] <=> Acetoacetyl-[acp] + CoA + CO2 (R10707, EC 2.3.1.180). Catalysed by 3-oxoacyl-[acyl-carrier-protein] synthase III: fabH (CJSA_0302), fabH2 (CJSA_1241).

## Further reactions
- Hexadecanoyl-[acp] => 3-Oxostearoyl-[acp]. Hexadecanoyl-[acp] + Malonyl-[acyl-carrier protein] <=> 3-Oxostearoyl-[acp] + Acyl-carrier protein + CO2 (R07762, EC 2.3.1.179). Catalysed by 3-oxoacyl-[acyl-carrier-protein] synthase II: fabF.
- 3-Oxostearoyl-[acp] => (3R)-3-Hydroxyoctadecanoyl-[acyl-carrier protein]. 3-Oxostearoyl-[acp] + NADPH + H+ <=> (3R)-3-Hydroxyoctadecanoyl-[acyl-carrier protein] + NADP+ (R07763, EC 1.1.1.100). Catalysed by 3-oxoacyl-[acyl-carrier protein] reductase: fabG.
- (3R)-3-Hydroxyoctadecanoyl-[acyl-carrier protein] => (2E)-Octadecenoyl-[acp]. (3R)-3-Hydroxyoctadecanoyl-[acyl-carrier protein] <=> (2E)-Octadecenoyl-[acp] + H2O (R07764, EC 2.3.1.-, 4.2.1.-). Catalysed by 3-hydroxyacyl-[acyl-carrier-protein] dehydratase: fabZ.
- (2E)-Octadecenoyl-[acp] => Octadecanoyl-[acyl-carrier protein]. (2E)-Octadecenoyl-[acp] + NADH + H+ <=> Octadecanoyl-[acyl-carrier protein] + NAD+ (R07765, EC 1.3.1.9). Catalysed by enoyl-[acyl-carrier protein] reductase I: fabI.

## Modules complete in this genome
- Fatty acid biosynthesis, initiation (M00082)
- Fatty acid biosynthesis, elongation (M00083)
